Cardiolipin Biosynthesis CL(i-16:0/17:0/a-21:0/24:0) (PW239676)

Organism: Homo sapiens
Category: Metabolic

Summary
Cardiolipin (CL) is an important component of the inner mitochondrial membrane where it constitutes about 20% of the total lipid composition. It is essential for the optimal function of numerous enzymes that are involved in mitochondrial energy metabolism (Wikipedia). Cardiolipin biosynthesis occurs mainly in the mitochondria, but there also exists an alternative synthesis route for CDP-diacylglycerol that takes place in the endoplasmic reticulum. This second route may supplement this pathway. All membrane-localized enzymes are coloured dark green in the image. First, dihydroxyacetone phosphate (or glycerone phosphate) from glycolysis is used by the cytosolic enzyme glycerol-3-phosphate dehydrogenase [NAD(+)] to synthesize sn-glycerol 3-phosphate. Second, the mitochondrial outer membrane enzyme glycerol-3-phosphate acyltransferase esterifies an acyl-group to the sn-1 position of sn-glycerol 3-phosphate to form 1-acyl-sn-glycerol 3-phosphate (lysophosphatidic acid or LPA). Third, the enzyme 1-acyl-sn-glycerol-3-phosphate acyltransferase converts LPA into phosphatidic acid (PA or 1,2-diacyl-sn-glycerol 3-phosphate) by esterifying an acyl-group to the sn-2 position of the glycerol backbone. PA is then transferred to the inner mitochondrial membrane to continue cardiolipin synthesis. Fourth, magnesium-dependent phosphatidate cytidylyltransferase catalyzes the conversion of PA into CDP-diacylglycerol. Fifth, CDP-diacylglycerol--glycerol-3-phosphate 3-phosphatidyltransferase synthesizes phosphatidylglycerophosphate (PGP). Sixth, phosphatidylglycerophosphatase and protein-tyrosine phosphatase dephosphorylates PGP to form phosphatidylglycerol (PG). Last, cardiolipin synthase catalyzes the synthesis of cardiolipin by transferring a phosphatidyl group from a second CDP-diacylglycerol to PG. It requires a divalent metal cation cofactor.

Proteins
Glycerol-3-phosphate dehydrogenase [NAD(+)], cytoplasmic (GPD1, P21695); 1-Acyl-sn-glycerol-3-phosphate acyltransferase epsilon (AGPAT5, Q9NUQ2); Phosphatidate cytidylyltransferase 2 (CDS2, O95674); CDP-diacylglycerol--glycerol-3-phosphate 3-phosphatidyltransferase, mitochondrial (PGS1, Q32NB8); Phosphatidylglycerophosphatase and protein-tyrosine phosphatase 1 (PTPMT1, Q8WUK0); Cardiolipin synthase (CRLS1, Q9UJA2); Glycerol-3-phosphate acyltransferase

Genes in the diagram
GPAM

Metabolites
Coenzyme A; Cytidine monophosphate; Cytidine triphosphate; Dihydroxyacetone phosphate; Glycerol 3-phosphate; Heptadecanoyl-CoA; Hydrogen Ion; Isohexadecanoyl-CoA; NAD; NADH; PG(16:0/16:0); Phosphate; Pyrophosphate; Water

Reactions among these elements
1. Dihydroxyacetone phosphate + NADH => Glycerol 3-phosphate + NAD; enzyme: Glycerol-3-phosphate dehydrogenase [NAD(+)], cytoplasmic (GPD1)

References
PMID 16678169, PMID 21173190, PMID 22409430, PMID 16460752